One subsystem of Path2Models BMID000000140858, a genome-scale metabolic model of Schizosaccharomyces pombe (strain 972 / ATCC 24843): 8 reactions and 8 genes.
The model assigns no subsystems; reactions are grouped by the KEGG pathway of their KEGG reaction, so a group may be only a fragment of its pathway. Arrows are two-way because the pipeline did not curate directions.

1. 4-aminobutanal:NAD+ 1-oxidoreductase, EC 1.2.1.-, 1.2.1.19, 1.2.1.3
   H2O + 4-ammoniobutanal + NAD(+) <=> 2 H(+) + NADH(2-) + 4-aminobutanoate  (intracellular)
   Genes: atd1

2. 3-aminopropanal:NAD+ oxidoreductase, EC 1.2.1.-, 1.2.1.19, 1.2.1.3, 1.2.1.5, 1.2.1.8
   H2O + 3-ammoniopropanal + NAD(+) <=> 2 H(+) + NADH(2-) + beta-alanine zwitterion  (intracellular)
   Genes: atd1 or atd2

3. beta-alanine:2-oxoglutarate aminotransferase, EC 2.6.1.19, 2.6.1.55
   3-oxopropanoate + L-glutamate <=> beta-alanine zwitterion + 2-oxoglutarate  (intracellular)
   Genes: uga1

4. (R)-Pantoate:beta-alanine ligase (AMP-forming), EC 6.3.2.1
   H(+) + diphosphate(3-) + AMP + (R)-pantothenate <=> beta-alanine zwitterion + ATP + (R)-pantoate  (intracellular)
   Genes: pan6

5. L-Alanine:3-oxopropanoate aminotransferase, EC 2.6.1.18
   3-oxopropanoate + L-alanine zwitterion <=> beta-alanine zwitterion + pyruvate  (intracellular)
   Genes: uga1

6. S-adenosylmethioninamine:spermidine 3-aminopropyltransferase, EC 2.5.1.16, 2.5.1.22
   H(+) + 5'-S-methyl-5'-thioadenosine + spermine(4+) <=> spermidine(3+) + S-adenosylmethioninaminium  (intracellular)
   Genes: srm1

7. R03158, EC 3.1.2.4
   H(+) + CoA + 3-hydroxypropanoate <=> 3-hydroxypropanoyl-CoA(4-) + H2O  (intracellular)
   Genes: snr1

8. primary-amine oxidase, EC 1.4.3.21, 1.4.3.22, 1.4.3.6
   H2O + propane-1,3-diamine + dioxygen <=> NH4(+) + hydrogen peroxide + 3-ammoniopropanal  (intracellular)
   Genes: cao1 or cao2

Subsystem: beta-Alanine metabolism